Path2Models BMID000000142381: Starch and sucrose metabolism
Organism: Rhizobium tropici CIAT 899
27 reactions and 30 genes.
The model assigns no subsystems; reactions are grouped by the KEGG pathway of their KEGG reaction, so a group may be only a fragment of its pathway. Arrows are two-way because the pipeline did not curate directions.

- beta-D-fructofuranose 6-phosphate(2-) <-> alpha-D-glucose 6-phosphate(2-) in the intracellular. alpha-D-Glucose 6-phosphate ketol-isomerase (EC 5.3.1.9), encoded by RTCIAT899_CH02740.
- alpha-D-glucose 6-phosphate(2-) <-> alpha-D-glucose 1-phosphate(2-) in the intracellular. alpha-D-Glucose 1-phosphate 1,6-phosphomutase (EC 5.4.2.10, 5.4.2.2, 5.4.2.5, 5.4.2.6, 5.4.2.8), encoded by RTCIAT899_CH15310.
- H(+) + diphosphate(3-) + UDP-D-glucose(2-) <-> H(+) + UTP (3-) + alpha-D-glucose 1-phosphate(2-) in the intracellular. UTP:alpha-D-glucose-1-phosphate uridylyltransferase (EC 2.7.7.9), encoded by RTCIAT899_CH15125 or RTCIAT899_PC07085.
- H2O + UDP-D-glucose(2-) <-> 2 H(+) + UMP(2-) + alpha-D-glucose 1-phosphate(2-) in the intracellular. UDP-glucose glucophosphohydrolase (EC 3.6.1.45, 3.6.1.8, 3.6.1.9), encoded by RTCIAT899_CH08700.
- H(+) + ATP + alpha-D-glucose 1-phosphate(2-) <-> diphosphate(3-) + ADP-D-glucose in the intracellular. ATP:alpha-D-glucose-1-phosphate adenylyltransferase (EC 2.7.7.27), encoded by RTCIAT899_CH15300.
- linear maltodextrin + ADP <-> ADP-D-glucose + linear maltodextrin in the intracellular. ADP-glucose:1,4-alpha-D-glucan 4-alpha-D-glucosyltransferase (EC 2.4.1.21), encoded by RTCIAT899_CH15305.
- linear maltodextrin <-> starch in the intracellular. 1,4-alpha-D-Glucan:1,4-alpha-D-glucan 6-alpha-D-(1,4-alpha-D-glucano)-transferase (EC 2.4.1.18), encoded by RTCIAT899_CH15295.
- starch <-> starch + H2O in the intracellular. 1,4-alpha-D-Glucan glucanohydrolase (EC 3.2.1.1), encoded by RTCIAT899_CH12010.
- linear maltodextrin + alpha-D-glucose 1-phosphate(2-) <-> starch + phosphate in the intracellular. 1,4-alpha-D-Glucan:orthophosphate alpha-D-glucosyltransferase (EC 2.4.1.1), encoded by RTCIAT899_CH15285.
- alpha,alpha-trehalose <-> starch in the intracellular. R09995, encoded by RTCIAT899_CH15315.
- maltose <-> D-glucopyranose + linear maltodextrin in the intracellular. 1,4-alpha-D-Glucan:1,4-alpha-D-glucan 4-alpha-D-glycosyltransferase (EC 2.4.1.25), encoded by RTCIAT899_CH03490 or RTCIAT899_CH13065.
- H(+) + alpha-D-glucose 6-phosphate(2-) + ADP <-> ATP + alpha-D-glucose in the intracellular. ATP:alpha-D-glucose 6-phosphotransferase (EC 2.7.1.1, 2.7.1.2), encoded by RTCIAT899_CH01090 or RTCIAT899_PC01890 or RTCIAT899_PC05260 or RTCIAT899_PC09140.
- sucrose + H2O <-> beta-D-fructofuranose + alpha-D-glucose in the intracellular. sucrose alpha-glucohydrolase (EC 3.2.1.20, 3.2.1.21, 3.2.1.22, 3.2.1.26, 3.2.1.48), encoded by RTCIAT899_CH03490 or RTCIAT899_CH13065.
- H2O + D-glucoside <-> a primary alcohol + alpha-D-glucose in the intracellular. D-Glucoside glucohydrolase (EC 3.2.1.21), encoded by RTCIAT899_PA00835 or RTCIAT899_PC05495 or RTCIAT899_PC08655.
- maltose + H2O <-> 2 alpha-D-glucose in the intracellular. maltose glucohydrolase (EC 3.2.1.20), encoded by RTCIAT899_CH03490 or RTCIAT899_CH13065.
- H2O + alpha-D-glucose 6-phosphate(2-) <-> phosphate + alpha-D-glucose in the intracellular. alpha-D-Glucose 6-phosphate phosphohydrolase (EC 3.1.3.9), encoded by RTCIAT899_CH01090 or RTCIAT899_PC01890 or RTCIAT899_PC05260 or RTCIAT899_PC09140.
- H(+) + ADP + beta-D-fructofuranose 6-phosphate(2-) <-> beta-D-fructofuranose + ATP in the intracellular. ATP:D-fructose 6-phosphotransferase (EC 2.7.1.1, 2.7.1.4), encoded by RTCIAT899_CH02735.
- H(+) + UDP + alpha,alpha-trehalose 6-phosphate(2-) <-> alpha-D-glucose 6-phosphate(2-) + UDP-D-glucose(2-) in the intracellular. UDPglucose:D-glucose-6-phosphate 1-alpha-D-glucosyltransferase (EC 2.4.1.15), encoded by RTCIAT899_CH02085.
- H2O + UDP-D-glucose(2-) + 2 NAD(+) <-> 3 H(+) + 2 NADH(2-) + UDP-alpha-D-glucuronate(3-) in the intracellular. UDP-glucose:NAD+ 6-oxidoreductase (EC 1.1.1.22), encoded by RTCIAT899_CH14000.
- UDP-alpha-D-galacturonate <-> UDP-alpha-D-glucuronate(3-) in the intracellular. UDP-glucuronate 4-epimerase (EC 5.1.3.6), encoded by RTCIAT899_CH14005.
- UDP + Cellulose <-> UDP-D-glucose(2-) + Cellulose in the intracellular. UDP-glucose:glycogen 4-alpha-D-glucosyltransferase (EC 2.4.1.12), encoded by RTCIAT899_PC05715.
- H2O + Cellulose <-> beta-D-glucose + Cellulose in the intracellular. 1,4-beta-D-Glucan glucohydrolase (EC 3.2.1.21), encoded by RTCIAT899_PA00835 or RTCIAT899_PC05495 or RTCIAT899_PC08655.
- H2O + cellobiose <-> 2 beta-D-glucose in the intracellular. cellobiose glucohydrolase (EC 3.2.1.21), encoded by RTCIAT899_PA00835 or RTCIAT899_PC05495 or RTCIAT899_PC08655.
- H2O + Cellulose <-> cellobiose + Cellulose in the intracellular. 1,4-(1,3;1,4)-beta-D-Glucan 4-glucanohydrolase (EC 3.2.1.4, 3.2.1.91), encoded by RTCIAT899_CH01460 or RTCIAT899_PC02740 or RTCIAT899_PC05725.
- H2O + alpha,alpha-trehalose 6-phosphate(2-) <-> alpha,alpha-trehalose + phosphate in the intracellular. Trehalose-6-phosphate phosphohydrolase (EC 3.1.3.12), encoded by RTCIAT899_CH02090.
- alpha,alpha-trehalose <-> maltose in the intracellular. Maltose alpha-D-glucosylmutase (EC 5.4.99.16, 5.4.99.6), encoded by RTCIAT899_CH12010.
- H2O + 1,4-beta-D-Xylan <-> D-xylose + 1,4-beta-D-Xylan in the intracellular. D-xylose xylohydrolase (EC 3.2.1.37), encoded by RTCIAT899_CH10035.